Cardiolipin Biosynthesis CL(a-13:0/15:0/18:2(9Z,11Z)/i-22:0) (SMP0311206)

Organism: Mus musculus
Category: Metabolite Pathway / Metabolic

Description
Cardiolipin (CL) is an important component of the inner mitochondrial membrane where it constitutes about 20% of the total lipid composition. It is essential for the optimal function of numerous enzymes that are involved in mitochondrial energy metabolism (Wikipedia). Cardiolipin biosynthesis occurs mainly in the mitochondria, but there also exists an alternative synthesis route for CDP-diacylglycerol that takes place in the endoplasmic reticulum. This second route may supplement this pathway. All membrane-localized enzymes are coloured dark green in the image. First, dihydroxyacetone phosphate (or glycerone phosphate) from glycolysis is used by the cytosolic enzyme glycerol-3-phosphate dehydrogenase [NAD(+)] to synthesize sn-glycerol 3-phosphate. Second, the mitochondrial outer membrane enzyme glycerol-3-phosphate acyltransferase esterifies an acyl-group to the sn-1 position of sn-glycerol 3-phosphate to form 1-acyl-sn-glycerol 3-phosphate (lysophosphatidic acid or LPA). Third, the enzyme 1-acyl-sn-glycerol-3-phosphate acyltransferase converts LPA into phosphatidic acid (PA or 1,2-diacyl-sn-glycerol 3-phosphate) by esterifying an acyl-group to the sn-2 position of the glycerol backbone. PA is then transferred to the inner mitochondrial membrane to continue cardiolipin synthesis. Fourth, magnesium-dependent phosphatidate cytidylyltransferase catalyzes the conversion of PA into CDP-diacylglycerol. Fifth, CDP-diacylglycerol--glycerol-3-phosphate 3-phosphatidyltransferase synthesizes phosphatidylglycerophosphate (PGP). Sixth, phosphatidylglycerophosphatase and protein-tyrosine phosphatase dephosphorylates PGP to form phosphatidylglycerol (PG). Last, cardiolipin synthase catalyzes the synthesis of cardiolipin by transferring a phosphatidyl group from a second CDP-diacylglycerol to PG. It requires a divalent metal cation cofactor.

References
PMID 3027100, PMID 3755721, PMID 3015943, PMID 1721057, PMID 16682971, PMID 16141072